A KEGG organism pathway
Organism: Komagataeibacter rhaeticus (Prokaryotes > Bacteria > Alphaproteobacteria > Komagataeibacter) (part 3 of 6)
Genes are placed on KEGG's reference pathway by orthology. The organism may not use every step.

Reaction sequence 41:
2) D-Mannose 6-phosphate <=> D-Mannose 1-phosphate (R01818, EC 5.4.2.8). Catalysed by phosphomannomutase: GWK63_06850, GWK63_08475.
3) D-Mannose 1-phosphate <=> GDP-mannose. GTP + D-Mannose 1-phosphate <=> Diphosphate + GDP-mannose (R00885, EC 2.7.7.13). Catalysed by mannose-1-phosphate guanylyltransferase / mannose-6-phosphate isomerase: GWK63_02500, GWK63_04915.

Reaction sequence 42:
1) L-Serine <=> O-Acetyl-L-serine. L-Serine + Acetyl-CoA <=> O-Acetyl-L-serine + CoA (R00586, EC 2.3.1.30). Catalysed by serine O-acetyltransferase: cysE (GWK63_02735).
2) O-Acetyl-L-serine + Hydrogen sulfide <=> L-Cysteine. O-Acetyl-L-serine + Hydrogen sulfide <=> L-Cysteine + Acetate (R00897, EC 2.5.1.47). Catalysed by cysteine synthase: cysK (GWK63_12175), GWK63_12980.

Reaction sequence 43:
1) L-Glutamate <=> gamma-L-Glutamyl-L-cysteine. ATP + L-Glutamate + L-Cysteine <=> ADP + Orthophosphate + gamma-L-Glutamyl-L-cysteine (R00894, EC 6.3.2.2). Catalysed by glutamate---cysteine ligase: GWK63_08845.
2) gamma-L-Glutamyl-L-cysteine <=> Glutathione. ATP + gamma-L-Glutamyl-L-cysteine + Glycine <=> ADP + Orthophosphate + Glutathione (R00497, EC 6.3.2.3). Catalysed by glutathione synthase: gshB (GWK63_03735).

Reaction sequence 44:
1) UDP-glucose <=> UDP-glucuronate. UDP-glucose + H2O + 2 NAD+ <=> UDP-glucuronate + 2 NADH + 2 H+ (R00286, EC 1.1.1.22). Catalysed by UDPglucose 6-dehydrogenase: GWK63_04910.
2) UDP-glucuronate <=> UDP-D-galacturonate (R01385, EC 5.1.3.6). Catalysed by UDP-glucuronate 4-epimerase: GWK63_11825.

Reaction sequence 45 (genes listed for only part of it):
1) CO2 + D-Ribulose 1,5-bisphosphate <=> 3-Phospho-D-glycerate. Reaction R00024. No gene is listed for this step.
2) 3-Phospho-D-glycerate <=> 3-Phospho-D-glyceroyl phosphate. Reaction R01512 (GWK63_02945), as in step 3 of reaction sequence 17.
3) 3-Phospho-D-glyceroyl phosphate <=> D-Glyceraldehyde 3-phosphate. Reaction R01061 (gap), as in step 2 of reaction sequence 17.
4) D-Glyceraldehyde 3-phosphate <=> Glycerone phosphate. Reaction R01015 (GWK63_09570), as in step 1 of reaction sequence 17.
5) D-Glyceraldehyde 3-phosphate + Glycerone phosphate <=> D-Fructose 1,6-bisphosphate. D-Fructose 1,6-bisphosphate <=> Glycerone phosphate + D-Glyceraldehyde 3-phosphate (R01068, EC 4.1.2.13). Catalysed by fructose-bisphosphate aldolase, class I: GWK63_05905; fructose-bisphosphate aldolase, class II: fbaA (GWK63_06210).
6) D-Fructose 1,6-bisphosphate <=> D-Fructose 6-phosphate. D-Fructose 1,6-bisphosphate + H2O <=> D-Fructose 6-phosphate + Orthophosphate (R00762, EC 3.1.3.11). Catalysed by fructose-1,6-bisphosphatase II / sedoheptulose-1,7-bisphosphatase: glpX (GWK63_06205).
7) D-Fructose 6-phosphate + D-Glyceraldehyde 3-phosphate <=> D-Erythrose 4-phosphate + D-Xylulose 5-phosphate. Reaction R01067 (tkt, GWK63_02955), as in step 8 of reaction sequence 3.
8) D-Erythrose 4-phosphate + Glycerone phosphate <=> Sedoheptulose 1,7-bisphosphate. Sedoheptulose 1,7-bisphosphate <=> Glycerone phosphate + D-Erythrose 4-phosphate (R01829, EC 4.1.2.13). Catalysed by fructose-bisphosphate aldolase, class I: GWK63_05905; fructose-bisphosphate aldolase, class II: fbaA.
9) From the product of step 7: D-Erythrose 4-phosphate + D-Fructose 6-phosphate <=> Sedoheptulose 7-phosphate + D-Glyceraldehyde 3-phosphate. Reaction R08575 (tal, GWK63_01300), as in step 7 of reaction sequence 3.
10) From the product of step 8: Sedoheptulose 1,7-bisphosphate <=> Sedoheptulose 7-phosphate. Sedoheptulose 1,7-bisphosphate + H2O <=> Sedoheptulose 7-phosphate + Orthophosphate (R01845, EC 3.1.3.11, 3.1.3.37). Catalysed by fructose-1,6-bisphosphatase II / sedoheptulose-1,7-bisphosphatase: glpX.
11) Sedoheptulose 7-phosphate + D-Glyceraldehyde 3-phosphate <=> D-Ribose 5-phosphate + D-Xylulose 5-phosphate. Reaction R01641 (tkt, GWK63_02955), as in step 6 of reaction sequence 3.
12) D-Ribose 5-phosphate <=> D-Ribulose 5-phosphate. Reaction R01056 (rpiA, rpiB), as in step 5 of reaction sequence 3.
13) From the product of step 11: D-Xylulose 5-phosphate <=> D-Ribulose 5-phosphate. Reaction R01529 (GWK63_02590), as in step 4 of reaction sequence 3.
14) D-Ribulose 5-phosphate <=> D-Ribulose 1,5-bisphosphate. Reaction R01523. No gene is listed for this step.

Reaction sequence 46 (genes listed for only part of it):
1) Uroporphyrinogen III <=> Precorrin 2. 2 S-Adenosyl-L-methionine + Uroporphyrinogen III <=> 2 S-Adenosyl-L-homocysteine + Precorrin 2 (R03194, EC 2.1.1.107). Catalysed by uroporphyrin-III C-methyltransferase / precorrin-2 dehydrogenase / sirohydrochlorin ferrochelatase: cobA (GWK63_13515).
2) Precorrin 2 <=> Sirohydrochlorin. Precorrin 2 + NAD+ <=> Sirohydrochlorin + NADH + H+ (R03947, EC 1.3.1.76). Catalysed by uroporphyrin-III C-methyltransferase / precorrin-2 dehydrogenase / sirohydrochlorin ferrochelatase: cobA.
3) Sirohydrochlorin <=> Cobalt-sirohydrochlorin. Reaction R05807. No gene is listed for this step.
4) Cobalt-sirohydrochlorin <=> Cobalt-factor III. Cobalt-sirohydrochlorin + S-Adenosyl-L-methionine <=> Cobalt-factor III + S-Adenosyl-L-homocysteine (R05808, EC 2.1.1.151). Catalysed by precorrin-2/cobalt-factor-2 C20-methyltransferase: GWK63_00925.
5) Cobalt-factor III <=> Cobalt-precorrin 4. S-Adenosyl-L-methionine + Cobalt-factor III + Reduced acceptor <=> S-Adenosyl-L-homocysteine + Cobalt-precorrin 4 + Acceptor (R11580, EC 2.1.1.272). Catalysed by precorrin-3B C17-methyltransferase / cobalt-factor III methyltransferase: cobJ (GWK63_00920).
6) Cobalt-precorrin 4 <=> Cobalt-precorrin 5A. Cobalt-precorrin 4 + S-Adenosyl-L-methionine <=> Cobalt-precorrin 5A + S-Adenosyl-L-homocysteine (R05810, EC 2.1.1.271). Catalysed by precorrin-4/cobalt-precorrin-4 C11-methyltransferase: cobM (GWK63_00900).
7) Cobalt-precorrin 5A <=> Cobalt-precorrin 5B. Cobalt-precorrin 5A + H2O <=> Cobalt-precorrin 5B + Acetaldehyde (R07772, EC 3.7.1.12). Catalysed by cobalt-precorrin 5A hydrolase: GWK63_00905.
8) Cobalt-precorrin 5B <=> Cobalt-precorrin 6. Cobalt-precorrin 5B + S-Adenosyl-L-methionine <=> Cobalt-precorrin 6 + S-Adenosyl-L-homocysteine (R07773, EC 2.1.1.195). Catalysed by cobalt-precorrin-5B (C1)-methyltransferase: GWK63_00895.
9) Cobalt-precorrin 6 <=> Cobalt-dihydro-precorrin 6. Cobalt-precorrin 6 + NADH + H+ <=> Cobalt-dihydro-precorrin 6 + NAD+ (R05812, EC 1.3.1.106). Catalysed by precorrin-6A/cobalt-precorrin-6A reductase: GWK63_00915.
10) Cobalt-dihydro-precorrin 6 <=> Cobalt-precorrin 7. Cobalt-dihydro-precorrin 6 + S-Adenosyl-L-methionine <=> Cobalt-precorrin 7 + S-Adenosyl-L-homocysteine + CO2 (R07774, EC 2.1.1.196). Catalysed by precorrin-6B C5,15-methyltransferase / cobalt-precorrin-6B C5,C15-methyltransferase: GWK63_00910.
11) Cobalt-precorrin 7 <=> Cobalt-precorrin 8. Cobalt-precorrin 7 + S-Adenosyl-L-methionine <=> Cobalt-precorrin 8 + S-Adenosyl-L-homocysteine (R07775, EC 2.1.1.289). Catalysed by precorrin-6B C5,15-methyltransferase / cobalt-precorrin-6B C5,C15-methyltransferase: GWK63_00910.
12) Cobalt-precorrin 8 <=> Cobyrinate (R05814, EC 5.4.99.60). Catalysed by precorrin-8X/cobalt-precorrin-8 methylmutase: GWK63_00930.
13) Cobyrinate <=> Cob(II)yrinate a,c diamide. Cobyrinate + 2 L-Glutamine + 2 ATP + 2 H2O <=> Cob(II)yrinate a,c diamide + 2 L-Glutamate + 2 ADP + 2 Orthophosphate (R05815, EC 6.3.5.11). Catalysed by cobyrinic acid a,c-diamide synthase: GWK63_00890.

Reaction sequence 47 (genes listed for only part of it):
1) Uroporphyrinogen III <=> Precorrin 2. Reaction R03194 (cobA), as in step 1 of reaction sequence 46.
2) Precorrin 2 <=> Precorrin 3A. S-Adenosyl-L-methionine + Precorrin 2 <=> S-Adenosyl-L-homocysteine + Precorrin 3A + H+ (R03948, EC 2.1.1.130). Catalysed by precorrin-2/cobalt-factor-2 C20-methyltransferase: GWK63_00925.
3) Precorrin 3A <=> Precorrin 3B. Precorrin 3A + Oxygen + NADH + H+ <=> Precorrin 3B + NAD+ + H2O (R05217, EC 1.14.13.83). Catalysed by precorrin-3B synthase: cobG (GWK63_00935).
4) Precorrin 3B <=> Precorrin 4. S-Adenosyl-L-methionine + Precorrin 3B <=> S-Adenosyl-L-homocysteine + Precorrin 4 (R05180, EC 2.1.1.131). Catalysed by precorrin-3B C17-methyltransferase / cobalt-factor III methyltransferase: cobJ.
5) Precorrin 4 <=> Precorrin 5. S-Adenosyl-L-methionine + Precorrin 4 <=> S-Adenosyl-L-homocysteine + Precorrin 5 (R05181, EC 2.1.1.133). Catalysed by precorrin-4/cobalt-precorrin-4 C11-methyltransferase: cobM.
6) Precorrin 5 <=> Precorrin 6X. Reaction R05219. No gene is listed for this step.
7) Precorrin 6X <=> Precorrin 6Y. Precorrin 6Y + NADP+ <=> Precorrin 6X + NADPH + H+ (R05150, EC 1.3.1.54). Catalysed by precorrin-6A/cobalt-precorrin-6A reductase: GWK63_00915.
8) Precorrin 6Y <=> Precorrin 8X. 2 S-Adenosyl-L-methionine + Precorrin 6Y <=> 2 S-Adenosyl-L-homocysteine + Precorrin 8X + CO2 (R05149, EC 2.1.1.132). Catalysed by precorrin-6B C5,15-methyltransferase / cobalt-precorrin-6B C5,C15-methyltransferase: GWK63_00910.
9) Precorrin 8X <=> Hydrogenobyrinate (R05177, EC 5.4.99.61). Catalysed by precorrin-8X/cobalt-precorrin-8 methylmutase: GWK63_00930.
10) Hydrogenobyrinate <=> Hydrogenobyrinate a,c diamide. Hydrogenobyrinate + 2 L-Glutamine + 2 ATP + 2 H2O <=> Hydrogenobyrinate a,c diamide + 2 Orthophosphate + 2 L-Glutamate + 2 ADP (R05224, EC 6.3.5.9). Catalysed by cobyrinic acid a,c-diamide synthase: GWK63_00890.
11) Hydrogenobyrinate a,c diamide <=> Cob(II)yrinate a,c diamide. Hydrogenobyrinate a,c diamide + Cobalt ion + ATP + H2O <=> Cob(II)yrinate a,c diamide + Orthophosphate + ADP + H+ (R05227, EC 6.6.1.2). Catalysed by cobaltochelatase CobN: cobN (GWK63_00940); cobaltochelatase CobS: cobS (GWK63_08440); cobaltochelatase CobT: GWK63_08435.

Reaction sequence 48 (genes listed for only part of it):
1) GTP <=> Formamidopyrimidine nucleoside triphosphate. Reaction R00428 (folE), as in step 1 of reaction sequence 11.
2) Formamidopyrimidine nucleoside triphosphate <=> 2,5-Diaminopyrimidine nucleoside triphosphate. Reaction R05046 (folE), as in step 2 of reaction sequence 11.
3) 2,5-Diaminopyrimidine nucleoside triphosphate <=> 2,5-Diamino-6-(5'-triphosphoryl-3',4'-trihydroxy-2'-oxopentyl)-amino-4-oxopyrimidine. Reaction R05048 (folE), as in step 3 of reaction sequence 11.
4) 2,5-Diamino-6-(5'-triphosphoryl-3',4'-trihydroxy-2'-oxopentyl)-amino-4-oxopyrimidine <=> 7,8-Dihydroneopterin 3'-triphosphate. Reaction R04639 (folE), as in step 4 of reaction sequence 11.
5) 7,8-Dihydroneopterin 3'-triphosphate <=> Dihydroneopterin phosphate. Reaction R04638. No gene is listed for this step.
6) Dihydroneopterin phosphate <=> 7,8-Dihydroneopterin. Reaction R04621. No gene is listed for this step.
7) 7,8-Dihydroneopterin <=> 6-(Hydroxymethyl)-7,8-dihydropterin. 7,8-Dihydroneopterin <=> Glycolaldehyde + 6-(Hydroxymethyl)-7,8-dihydropterin (R03504, EC 4.1.2.25). Catalysed by 7,8-dihydroneopterin aldolase/epimerase/oxygenase: folB (GWK63_11435).
8) 6-(Hydroxymethyl)-7,8-dihydropterin <=> 6-Hydroxymethyl-7,8-dihydropterin diphosphate. ATP + 6-(Hydroxymethyl)-7,8-dihydropterin <=> AMP + 6-Hydroxymethyl-7,8-dihydropterin diphosphate (R03503, EC 2.7.6.3). Catalysed by 2-amino-4-hydroxy-6-hydroxymethyldihydropteridine diphosphokinase: folK (GWK63_03485).
9) From the product of step 7: 6-(Hydroxymethyl)-7,8-dihydropterin <=> Dihydropteroate. 6-(Hydroxymethyl)-7,8-dihydropterin + 4-Aminobenzoate <=> Dihydropteroate + H2O (R03066, EC 2.5.1.15). Catalysed by dihydropteroate synthase: folP (GWK63_12690).
10) From the product of step 8: 6-Hydroxymethyl-7,8-dihydropterin diphosphate <=> Dihydropteroate. 6-Hydroxymethyl-7,8-dihydropterin diphosphate + 4-Aminobenzoate <=> Diphosphate + Dihydropteroate (R03067, EC 2.5.1.15). Catalysed by dihydropteroate synthase: folP.
11) Dihydropteroate <=> Dihydrofolate. ATP + Dihydropteroate + L-Glutamate <=> ADP + Orthophosphate + Dihydrofolate (R02237, EC 6.3.2.12, 6.3.2.17). Catalysed by dihydrofolate synthase / folylpolyglutamate synthase: GWK63_00175.
12) Dihydrofolate <=> Tetrahydrofolate. Reaction R00936 or R00939. No gene is listed for this step.

Reaction sequence 49 (genes listed for only part of it):
1) L-Methionine <=> S-Adenosyl-L-methionine. Orthophosphate + Diphosphate + S-Adenosyl-L-methionine <=> ATP + L-Methionine + H2O (R00177, EC 2.5.1.6). Catalysed by S-adenosylmethionine synthetase: GWK63_00100.
2) S-Adenosyl-L-methionine <=> S-Adenosylmethioninamine. S-Adenosyl-L-methionine + H+ <=> S-Adenosylmethioninamine + CO2 (R00178, EC 4.1.1.50). Catalysed by S-adenosylmethionine decarboxylase: speD (GWK63_02860).
3) S-Adenosylmethioninamine <=> 5'-Methylthioadenosine. S-Adenosylmethioninamine + Putrescine <=> 5'-Methylthioadenosine + Spermidine (R01920, EC 2.5.1.16). Catalysed by spermidine synthase: speE (GWK63_02865).
4) 5'-Methylthioadenosine <=> 5-Methylthio-D-ribose. Reaction R01401. No gene is listed for this step.
5) 5-Methylthio-D-ribose <=> S-Methyl-5-thio-D-ribose 1-phosphate. ATP + 5-Methylthio-D-ribose <=> ADP + S-Methyl-5-thio-D-ribose 1-phosphate (R04143, EC 2.7.1.100). Catalysed by 5-methylthioribose kinase: mtnK (GWK63_08315).
- Alternative to steps 4-5: 5'-Methylthioadenosine <=> S-Methyl-5-thio-D-ribose 1-phosphate. 5'-Methylthioadenosine + Orthophosphate <=> Adenine + S-Methyl-5-thio-D-ribose 1-phosphate (R01402, EC 2.4.2.28). Catalysed by 5'-methylthioadenosine phosphorylase: GWK63_03880; purine-nucleoside/S-methyl-5'-thioadenosine phosphorylase / adenosine deaminase: pgeF (GWK63_01790).
6) S-Methyl-5-thio-D-ribose 1-phosphate <=> S-Methyl-5-thio-D-ribulose 1-phosphate (R04420, EC 5.3.1.23). Catalysed by methylthioribose-1-phosphate isomerase: mtnA (GWK63_03220).
7) S-Methyl-5-thio-D-ribulose 1-phosphate <=> 2,3-Diketo-5-methylthiopentyl-1-phosphate. S-Methyl-5-thio-D-ribulose 1-phosphate <=> 2,3-Diketo-5-methylthiopentyl-1-phosphate + H2O (R07392, EC 4.2.1.109). Catalysed by methylthioribulose-1-phosphate dehydratase: GWK63_12240.
8) 2,3-Diketo-5-methylthiopentyl-1-phosphate <=> 2-Hydroxy-3-keto-5-methylthiopentenyl-1-phosphate. Reaction R07393. No gene is listed for this step.
9) 2-Hydroxy-3-keto-5-methylthiopentenyl-1-phosphate <=> 1,2-Dihydroxy-5-(methylthio)pent-1-en-3-one. Reaction R07394. No gene is listed for this step.
- Alternative to steps 8-9: 2,3-Diketo-5-methylthiopentyl-1-phosphate <=> 1,2-Dihydroxy-5-(methylthio)pent-1-en-3-one. 2,3-Diketo-5-methylthiopentyl-1-phosphate + H2O <=> 1,2-Dihydroxy-5-(methylthio)pent-1-en-3-one + Orthophosphate (R07395, EC 3.1.3.77). Catalysed by enolase-phosphatase E1: mtnC (GWK63_12230).
10) 1,2-Dihydroxy-5-(methylthio)pent-1-en-3-one <=> 4-Methylthio-2-oxobutanoic acid. 1,2-Dihydroxy-5-(methylthio)pent-1-en-3-one + Oxygen <=> 4-Methylthio-2-oxobutanoic acid + Formate (R07364, EC 1.13.11.54). Catalysed by 1,2-dihydroxy-3-keto-5-methylthiopentene dioxygenase: GWK63_12235.
11) 4-Methylthio-2-oxobutanoic acid => L-Methionine. Reaction R07396 or R12507. No gene is listed for this step.

Reaction sequence 50 (genes listed for only part of it):
1) UDP-N-acetyl-alpha-D-glucosamine <=> UDP-3-O-(3-hydroxytetradecanoyl)-N-acetylglucosamine. (3R)-3-Hydroxytetradecanoyl-[acyl-carrier protein] + UDP-N-acetyl-alpha-D-glucosamine <=> Acyl-carrier protein + UDP-3-O-(3-hydroxytetradecanoyl)-N-acetylglucosamine (R04567, EC 2.3.1.129). Catalysed by UDP-N-acetylglucosamine acyltransferase: lpxA (GWK63_03570).
2) UDP-3-O-(3-hydroxytetradecanoyl)-N-acetylglucosamine <=> UDP-3-O-(3-hydroxytetradecanoyl)-D-glucosamine. UDP-3-O-(3-hydroxytetradecanoyl)-N-acetylglucosamine + H2O <=> UDP-3-O-(3-hydroxytetradecanoyl)-D-glucosamine + Acetate (R04587, EC 3.5.1.108). Catalysed by UDP-3-O-[3-hydroxymyristoyl] N-acetylglucosamine deacetylase: GWK63_09985.
3) UDP-3-O-(3-hydroxytetradecanoyl)-D-glucosamine <=> UDP-2,3-bis(3-hydroxytetradecanoyl)glucosamine. UDP-3-O-(3-hydroxytetradecanoyl)-D-glucosamine + (3R)-3-Hydroxytetradecanoyl-[acyl-carrier protein] <=> UDP-2,3-bis(3-hydroxytetradecanoyl)glucosamine + Acyl-carrier protein (R04550, EC 2.3.1.191). Catalysed by UDP-3-O-[3-hydroxymyristoyl] glucosamine N-acyltransferase: lpxD (GWK63_03560).
4) UDP-2,3-bis(3-hydroxytetradecanoyl)glucosamine <=> Lipid X. UDP-2,3-bis(3-hydroxytetradecanoyl)glucosamine + H2O <=> UMP + Lipid X (R04549, EC 3.6.1.54). Catalysed by UDP-2,3-diacylglucosamine hydrolase: GWK63_03575.
5) UDP-2,3-bis(3-hydroxytetradecanoyl)glucosamine + Lipid X <=> Lipid A disaccharide. UDP-2,3-bis(3-hydroxytetradecanoyl)glucosamine + Lipid X <=> UDP + Lipid A disaccharide (R04606, EC 2.4.1.182). Catalysed by lipid-A-disaccharide synthase: lpxB (GWK63_08910).
6) Lipid A disaccharide <=> 2,3,2'3'-Tetrakis(3-hydroxytetradecanoyl)-D-glucosaminyl-1,6-beta-D-glucosamine 1,4'-bisphosphate. ATP + Lipid A disaccharide <=> ADP + 2,3,2'3'-Tetrakis(3-hydroxytetradecanoyl)-D-glucosaminyl-1,6-beta-D-glucosamine 1,4'-bisphosphate (R04657, EC 2.7.1.130). Catalysed by tetraacyldisaccharide 4'-kinase: GWK63_08795.
7) 2,3,2'3'-Tetrakis(3-hydroxytetradecanoyl)-D-glucosaminyl-1,6-beta-D-glucosamine 1,4'-bisphosphate <=> 3-Deoxy-D-manno-octulosonyl-lipid IV(A). 2,3,2'3'-Tetrakis(3-hydroxytetradecanoyl)-D-glucosaminyl-1,6-beta-D-glucosamine 1,4'-bisphosphate + CMP-3-deoxy-D-manno-octulosonate <=> 3-Deoxy-D-manno-octulosonyl-lipid IV(A) + CMP (R04658, EC 2.4.99.12). Catalysed by 3-deoxy-D-manno-octulosonic-acid transferase: GWK63_08790.
8) 3-Deoxy-D-manno-octulosonyl-lipid IV(A) <=> KDO2-lipid IVA. 3-Deoxy-D-manno-octulosonyl-lipid IV(A) + CMP-3-deoxy-D-manno-octulosonate <=> KDO2-lipid IVA + CMP (R05074, EC 2.4.99.13). Catalysed by 3-deoxy-D-manno-octulosonic-acid transferase: GWK63_08790.
9) KDO2-lipid IVA <=> Lauroyl-KDO2-lipid IV(A). Dodecanoyl-[acyl-carrier protein] + KDO2-lipid IVA <=> Lauroyl-KDO2-lipid IV(A) + Acyl-carrier protein (R05146, EC 2.3.1.241). Catalysed by Kdo2-lipid IVA lauroyltransferase/acyltransferase: GWK63_08800.
10) Lauroyl-KDO2-lipid IV(A) <=> KDO2-lipid A. Reaction R05075. No gene is listed for this step.

Reaction sequence 51 (genes listed for only part of it):
1) L-Glutamate <=> L-Glutamyl-tRNA(Glu). tRNA(Glu) + L-Glutamate + ATP <=> L-Glutamyl-tRNA(Glu) + Diphosphate + AMP (R05578, EC 6.1.1.17). Catalysed by glutamyl-tRNA synthetase: GWK63_03320, GWK63_12125.
2) L-Glutamyl-tRNA(Glu) <=> (S)-4-Amino-5-oxopentanoate. Reaction R04109. No gene is listed for this step.
3) (S)-4-Amino-5-oxopentanoate <=> 5-Aminolevulinate. Reaction R02272. No gene is listed for this step.
4) 5-Aminolevulinate <=> Porphobilinogen. 2 5-Aminolevulinate <=> Porphobilinogen + 2 H2O (R00036, EC 4.2.1.24). Catalysed by porphobilinogen synthase: hemB (GWK63_08705).
5) Porphobilinogen <=> Hydroxymethylbilane. 4 Porphobilinogen + H2O <=> Hydroxymethylbilane + 4 Ammonia (R00084, EC 2.5.1.61). Catalysed by hydroxymethylbilane synthase: hemC (GWK63_03825).
6) Hydroxymethylbilane <=> Uroporphyrinogen III. Hydroxymethylbilane <=> Uroporphyrinogen III + H2O (R03165, EC 4.2.1.75). Catalysed by uroporphyrinogen-III synthase: GWK63_03830.
7) Uroporphyrinogen III <=> Coproporphyrinogen III. Uroporphyrinogen III <=> Coproporphyrinogen III + 4 CO2 (R03197, EC 4.1.1.37). Catalysed by uroporphyrinogen decarboxylase: GWK63_14615.
8) Coproporphyrinogen III <=> Protoporphyrinogen IX. Coproporphyrinogen III + Oxygen <=> Protoporphyrinogen IX + 2 CO2 + 2 H2O (R03220, EC 1.3.3.3). Catalysed by coproporphyrinogen III oxidase: hemF (GWK63_03870). Alternatively: Coproporphyrinogen III + 2 S-Adenosyl-L-methionine <=> Protoporphyrinogen IX + 2 CO2 + 2 L-Methionine + 2 5'-Deoxyadenosine (R06895, EC 1.3.98.3). Catalysed by oxygen-independent coproporphyrinogen III oxidase: hemN (GWK63_00020).
9) Protoporphyrinogen IX <=> Protoporphyrin. Protoporphyrinogen IX + 3 Acceptor <=> Protoporphyrin + 3 Reduced acceptor (R12605, EC 1.3.99.-). Catalysed by protoporphyrinogen IX oxidase: hemJ (GWK63_14605).
10) Protoporphyrin <=> Heme. Protoporphyrin + Fe2+ <=> Heme + 2 H+ (R00310, EC 4.98.1.1). Catalysed by protoporphyrin/coproporphyrin ferrochelatase: GWK63_00525.

Reaction sequence 52 (genes listed for only part of it):
1) GTP <=> 2,5-Diamino-6-(5-phospho-D-ribosylamino)pyrimidin-4(3H)-one. GTP + 4 H2O <=> Formate + 2,5-Diamino-6-(5-phospho-D-ribosylamino)pyrimidin-4(3H)-one + 2 Orthophosphate (R00425, EC 3.5.4.25). Catalysed by 3,4-dihydroxy 2-butanone 4-phosphate synthase / GTP cyclohydrolase II: GWK63_14410.
2) 2,5-Diamino-6-(5-phospho-D-ribosylamino)pyrimidin-4(3H)-one <=> 5-Amino-6-(5'-phosphoribosylamino)uracil. 2,5-Diamino-6-(5-phospho-D-ribosylamino)pyrimidin-4(3H)-one + H2O <=> 5-Amino-6-(5'-phosphoribosylamino)uracil + Ammonia (R03459, EC 3.5.4.26). Catalysed by diaminohydroxyphosphoribosylaminopyrimidine deaminase / 5-amino-6-(5-phosphoribosylamino)uracil reductase: ribD (GWK63_14400).
3) 5-Amino-6-(5'-phosphoribosylamino)uracil <=> 5-Amino-6-(5'-phospho-D-ribitylamino)uracil. 5-Amino-6-(5'-phospho-D-ribitylamino)uracil + NADP+ <=> 5-Amino-6-(5'-phosphoribosylamino)uracil + NADPH + H+ (R03458, EC 1.1.1.193). Catalysed by diaminohydroxyphosphoribosylaminopyrimidine deaminase / 5-amino-6-(5-phosphoribosylamino)uracil reductase: ribD.
4) 5-Amino-6-(5'-phospho-D-ribitylamino)uracil <=> 5-Amino-6-(1-D-ribitylamino)uracil. Reaction R07280. No gene is listed for this step.
5) New starting compound: D-Ribulose 5-phosphate <=> L-3,4-Dihydroxybutan-2-one 4-phosphate. D-Ribulose 5-phosphate <=> L-3,4-Dihydroxybutan-2-one 4-phosphate + Formate (R07281, EC 4.1.99.12). Catalysed by 3,4-dihydroxy 2-butanone 4-phosphate synthase / GTP cyclohydrolase II: GWK63_14410.
6) 5-Amino-6-(1-D-ribitylamino)uracil + L-3,4-Dihydroxybutan-2-one 4-phosphate <=> 6,7-Dimethyl-8-(D-ribityl)lumazine. 5-Amino-6-(1-D-ribitylamino)uracil + L-3,4-Dihydroxybutan-2-one 4-phosphate <=> 6,7-Dimethyl-8-(D-ribityl)lumazine + 2 H2O + Orthophosphate (R04457, EC 2.5.1.78). Catalysed by 6,7-dimethyl-8-ribityllumazine synthase: GWK63_14415.
7) 6,7-Dimethyl-8-(D-ribityl)lumazine <=> Riboflavin. 2 6,7-Dimethyl-8-(D-ribityl)lumazine <=> Riboflavin + 5-Amino-6-(1-D-ribitylamino)uracil (R00066, EC 2.5.1.9). Catalysed by riboflavin synthase: GWK63_14405.
8) Riboflavin <=> FMN. ATP + Riboflavin <=> ADP + FMN (R00549, EC 2.7.1.26). Catalysed by riboflavin kinase / FMN adenylyltransferase: GWK63_12225.
9) FMN <=> FAD. ATP + FMN <=> Diphosphate + FAD (R00161, EC 2.7.7.2). Catalysed by riboflavin kinase / FMN adenylyltransferase: GWK63_12225.

Reaction sequence 53 (genes listed for only part of it):
1) L-Aspartate <=> 4-Phospho-L-aspartate. Reaction R00480 (GWK63_08525), as in step 1 of reaction sequence 7.
2) 4-Phospho-L-aspartate <=> L-Aspartate 4-semialdehyde. Reaction R02291 (GWK63_00815), as in step 2 of reaction sequence 7.
3) L-Aspartate 4-semialdehyde <=> L-Homoserine. Reaction R01773 (GWK63_12455), as in step 3 of reaction sequence 18. Alternatively: Reaction R01775 (GWK63_12455), as in step 3 of reaction sequence 18.
4) L-Homoserine <=> O-Succinyl-L-homoserine. Succinyl-CoA + L-Homoserine <=> CoA + O-Succinyl-L-homoserine (R01777, EC 2.3.1.46). Catalysed by homoserine O-acetyltransferase/O-succinyltransferase: GWK63_10165; homoserine O-succinyltransferase/O-acetyltransferase: GWK63_09600.
5) O-Succinyl-L-homoserine <=> L-Cystathionine. Reaction R03260. No gene is listed for this step.
6) From the product of step 3: L-Homoserine <=> O-Phospho-L-homoserine. Reaction R01771 (GWK63_10560), as in step 4 of reaction sequence 18.
7) O-Phospho-L-homoserine <=> L-Cystathionine. Reaction R13363. No gene is listed for this step.
8) L-Cystathionine <=> L-Homocysteine. L-Cystathionine + H2O <=> L-Homocysteine + Ammonia + Pyruvate (R01286, EC 4.4.1.13). Catalysed by cysteine-S-conjugate beta-lyase: metC (GWK63_09400).
9) L-Homocysteine <=> L-Methionine. 5-Methyltetrahydrofolate + L-Homocysteine <=> Tetrahydrofolate + L-Methionine (R00946, EC 2.1.1.13). Catalysed by 5-methyltetrahydrofolate--homocysteine methyltransferase: metH (GWK63_01090).

Reaction sequence 54 (genes listed for only part of it):
1) D-Glyceraldehyde 3-phosphate + Pyruvate <=> 1-Deoxy-D-xylulose 5-phosphate. Pyruvate + D-Glyceraldehyde 3-phosphate <=> 1-Deoxy-D-xylulose 5-phosphate + CO2 (R05636, EC 2.2.1.7). Catalysed by 1-deoxy-D-xylulose-5-phosphate synthase: dxs (GWK63_08985), dxs (GWK63_13045).
2) 1-Deoxy-D-xylulose 5-phosphate <=> 2-C-Methyl-D-erythritol 4-phosphate. 2-C-Methyl-D-erythritol 4-phosphate + NADP+ <=> 1-Deoxy-D-xylulose 5-phosphate + NADPH + H+ (R05688, EC 1.1.1.267). Catalysed by 1-deoxy-D-xylulose-5-phosphate reductoisomerase: GWK63_03540.
3) 2-C-Methyl-D-erythritol 4-phosphate <=> 4-(Cytidine 5'-diphospho)-2-C-methyl-D-erythritol. 2-C-Methyl-D-erythritol 4-phosphate + CTP <=> 4-(Cytidine 5'-diphospho)-2-C-methyl-D-erythritol + Diphosphate (R05633, EC 2.7.7.60). Catalysed by 2-C-methyl-D-erythritol 4-phosphate cytidylyltransferase / 2-C-methyl-D-erythritol 2,4-cyclodiphosphate synthase: ispF (GWK63_03065).
4) 4-(Cytidine 5'-diphospho)-2-C-methyl-D-erythritol <=> 2-Phospho-4-(cytidine 5'-diphospho)-2-C-methyl-D-erythritol. 4-(Cytidine 5'-diphospho)-2-C-methyl-D-erythritol + ATP <=> 2-Phospho-4-(cytidine 5'-diphospho)-2-C-methyl-D-erythritol + ADP (R05634, EC 2.7.1.148). Catalysed by 4-diphosphocytidyl-2-C-methyl-D-erythritol kinase: GWK63_13015.
5) 2-Phospho-4-(cytidine 5'-diphospho)-2-C-methyl-D-erythritol <=> 2-C-Methyl-D-erythritol 2,4-cyclodiphosphate. 2-Phospho-4-(cytidine 5'-diphospho)-2-C-methyl-D-erythritol <=> 2-C-Methyl-D-erythritol 2,4-cyclodiphosphate + CMP (R05637, EC 4.6.1.12). Catalysed by 2-C-methyl-D-erythritol 4-phosphate cytidylyltransferase / 2-C-methyl-D-erythritol 2,4-cyclodiphosphate synthase: ispF.
6) 2-C-Methyl-D-erythritol 2,4-cyclodiphosphate <=> 1-Hydroxy-2-methyl-2-butenyl 4-diphosphate. 2-C-Methyl-D-erythritol 2,4-cyclodiphosphate + 2 Reduced ferredoxin <=> 1-Hydroxy-2-methyl-2-butenyl 4-diphosphate + H2O + 2 Oxidized ferredoxin (R08689, EC 1.17.7.1). Catalysed by (E)-4-hydroxy-3-methylbut-2-enyl-diphosphate synthase: ispG (GWK63_08540). Alternatively: 1-Hydroxy-2-methyl-2-butenyl 4-diphosphate + H2O + Oxidized flavodoxin <=> 2-C-Methyl-D-erythritol 2,4-cyclodiphosphate + Reduced flavodoxin (R10859, EC 1.17.7.3). Catalysed by (E)-4-hydroxy-3-methylbut-2-enyl-diphosphate synthase: ispG.
7) 1-Hydroxy-2-methyl-2-butenyl 4-diphosphate <=> Isopentenyl diphosphate. 1-Hydroxy-2-methyl-2-butenyl 4-diphosphate + 2 Reduced ferredoxin + 2 H+ <=> Isopentenyl diphosphate + 2 Oxidized ferredoxin + H2O (R05884, EC 1.17.7.4). Catalysed by 4-hydroxy-3-methylbut-2-en-1-yl diphosphate reductase: ispH (GWK63_10565).
8) Isopentenyl diphosphate <=> Dimethylallyl diphosphate. Reaction R01123. No gene is listed for this step.

Reaction sequence 55 (genes listed for only part of it):
1) Acetyl-CoA <=> Pyruvate. Reaction R01196 or R10866. No gene is listed for this step.
2) Pyruvate <=> Phosphoenolpyruvate. ATP + Pyruvate + Orthophosphate <=> AMP + Phosphoenolpyruvate + Diphosphate (R00206, EC 2.7.9.1). Catalysed by pyruvate, orthophosphate dikinase: GWK63_11635.
3) Phosphoenolpyruvate <=> Oxaloacetate. Orthophosphate + Oxaloacetate <=> H2O + Phosphoenolpyruvate + CO2 (R00345, EC 4.1.1.31). Catalysed by phosphoenolpyruvate carboxylase: GWK63_10370.
4) Oxaloacetate <=> (S)-Malate. Reaction R00342. No gene is listed for this step.
5) (S)-Malate <=> Fumarate. Reaction R01082 (GWK63_01175, fumC), as in step 9 of reaction sequence 2.
6) Fumarate <=> Succinate. Reaction R02164 (GWK63_00800, GWK63_00795, sdhC, sdhD), as in step 8 of reaction sequence 2.
7) Succinate <=> Succinyl-CoA. Reaction R00405 (sucD, sucC), as in step 7 of reaction sequence 2.
8) Succinyl-CoA <=> 2-Oxoglutarate. Reaction R01197. No gene is listed for this step.
9) 2-Oxoglutarate <=> Isocitrate. Reaction R00267 (GWK63_13690), as in step 3 of reaction sequence 2.
10) Isocitrate <=> cis-Aconitate. Reaction R01900 (acnA), as in step 2 of reaction sequence 2.
11) cis-Aconitate <=> Citrate. Reaction R01325 (acnA), as in step 2 of reaction sequence 2.
12) Citrate <=> (3S)-Citryl-CoA. Reaction R01322. No gene is listed for this step.
13) (3S)-Citryl-CoA <=> Oxaloacetate + Acetyl-CoA. Reaction R00354. No gene is listed for this step.

Reaction sequence 56:
1) L-Glutamine <=> Carbamoyl phosphate. 2 ATP + L-Glutamine + HCO3- + H2O <=> 2 ADP + Orthophosphate + L-Glutamate + Carbamoyl phosphate (R00575, EC 6.3.5.5). Catalysed by carbamoyl-phosphate synthase large subunit: carB (GWK63_10910); carbamoyl-phosphate synthase small subunit: carA (GWK63_10905).
2) Carbamoyl phosphate <=> N-Carbamoyl-L-aspartate. Carbamoyl phosphate + L-Aspartate <=> Orthophosphate + N-Carbamoyl-L-aspartate (R01397, EC 2.1.3.2). Catalysed by aspartate carbamoyltransferase catalytic subunit: GWK63_12130.
3) N-Carbamoyl-L-aspartate <=> (S)-Dihydroorotate. (S)-Dihydroorotate + H2O <=> N-Carbamoyl-L-aspartate (R01993, EC 3.5.2.3). Catalysed by dihydroorotase: GWK63_12135, GWK63_12400, GWK63_14115.
4) (S)-Dihydroorotate <=> Orotate. (S)-Dihydroorotate + Quinone <=> Orotate + Hydroquinone (R01868, EC 1.3.5.2). Catalysed by dihydroorotate dehydrogenase: GWK63_11520.
5) Orotate + 5-Phospho-alpha-D-ribose 1-diphosphate <=> Orotidine 5'-phosphate. Orotidine 5'-phosphate + Diphosphate <=> Orotate + 5-Phospho-alpha-D-ribose 1-diphosphate (R01870, EC 2.4.2.10). Catalysed by orotate phosphoribosyltransferase: GWK63_09120.
6) Orotidine 5'-phosphate <=> UMP. Orotidine 5'-phosphate <=> UMP + CO2 (R00965, EC 4.1.1.23). Catalysed by orotidine-5'-phosphate decarboxylase: pyrF (GWK63_00495).

Reaction sequence 57 (genes listed for only part of it):
1) Sulfur-carrier protein <=> Adenylyl-[sulfur-carrier protein]. Reaction R07459. No gene is listed for this step.
2) Adenylyl-[sulfur-carrier protein] <=> Thiocarboxy-[sulfur-carrier protein]. Reaction R07461. No gene is listed for this step.
3) New starting compound: Glycine <=> Iminoglycine. Glycine + Oxygen <=> Iminoglycine + Hydrogen peroxide (R07463, EC 1.4.3.19). Catalysed by glycine oxidase: GWK63_05135.
4) 1-Deoxy-D-xylulose 5-phosphate + Iminoglycine + Thiocarboxy-[sulfur-carrier protein] <=> 2-[(2R,5Z)-2-Carboxy-4-methylthiazol-5(2H)-ylidene]ethyl phosphate. 1-Deoxy-D-xylulose 5-phosphate + Iminoglycine + Thiocarboxy-[sulfur-carrier protein] <=> 2-[(2R,5Z)-2-Carboxy-4-methylthiazol-5(2H)-ylidene]ethyl phosphate + Sulfur-carrier protein + 2 H2O (R10247, EC 2.8.1.10). Catalysed by thiazole synthase: GWK63_05145.
5) 2-[(2R,5Z)-2-Carboxy-4-methylthiazol-5(2H)-ylidene]ethyl phosphate <=> 2-(2-Carboxy-4-methylthiazol-5-yl)ethyl phosphate. Reaction R09977. No gene is listed for this step.
6) New starting compound: Aminoimidazole ribotide <=> 4-Amino-2-methyl-5-(phosphooxymethyl)pyrimidine. Aminoimidazole ribotide + S-Adenosyl-L-methionine <=> 4-Amino-2-methyl-5-(phosphooxymethyl)pyrimidine + 5'-Deoxyadenosine + L-Methionine + Formate + CO (R03472, EC 4.1.99.17). Catalysed by phosphomethylpyrimidine synthase: thiC (GWK63_00985).
7) 4-Amino-2-methyl-5-(phosphooxymethyl)pyrimidine <=> 4-Amino-5-hydroxymethyl-2-methylpyrimidine diphosphate. Reaction R04509 (thiD), as in step 3 of reaction sequence 34.
8) 4-Amino-5-hydroxymethyl-2-methylpyrimidine diphosphate + 2-(2-Carboxy-4-methylthiazol-5-yl)ethyl phosphate <=> Thiamin monophosphate. 4-Amino-5-hydroxymethyl-2-methylpyrimidine diphosphate + 2-(2-Carboxy-4-methylthiazol-5-yl)ethyl phosphate <=> Thiamin monophosphate + Diphosphate + CO2 (R10712, EC 2.5.1.3). Catalysed by thiamine-phosphate pyrophosphorylase: thiE, GWK63_05150.
9) Thiamin monophosphate <=> Thiamin diphosphate. ATP + Thiamin monophosphate <=> ADP + Thiamin diphosphate (R00617, EC 2.7.4.16). Catalysed by thiamine-monophosphate kinase: thiL (GWK63_04325).

Reaction sequence 58 (genes listed for only part of it):
1) Chorismate <=> 4-Hydroxybenzoate. Reaction R01302. No gene is listed for this step.
2) 4-Hydroxybenzoate + all-trans-Polyprenyl diphosphate <=> 4-Hydroxy-3-polyprenylbenzoate. all-trans-Polyprenyl diphosphate + 4-Hydroxybenzoate <=> 4-Hydroxy-3-polyprenylbenzoate + Diphosphate (R05000, EC 2.5.1.39). Catalysed by 4-hydroxybenzoate polyprenyltransferase: GWK63_08855.
3) 4-Hydroxy-3-polyprenylbenzoate <=> 2-Polyprenylphenol. Reaction R04985. No gene is listed for this step.
4) 2-Polyprenylphenol <=> 2-Polyprenyl-6-hydroxyphenol. Reaction R08768. No gene is listed for this step.
5) 2-Polyprenyl-6-hydroxyphenol <=> 2-Polyprenyl-6-methoxyphenol. 2-Polyprenyl-6-hydroxyphenol + S-Adenosyl-L-methionine <=> 2-Polyprenyl-6-methoxyphenol + S-Adenosyl-L-homocysteine (R08769, EC 2.1.1.222). Catalysed by 2-polyprenyl-6-hydroxyphenyl methylase / 3-demethylubiquinone-9 3-methyltransferase: ubiG (GWK63_08520).
6) 2-Polyprenyl-6-methoxyphenol <=> 2-Methoxy-6-all-trans-polyprenyl-1,4-benzoquinol. 2-Polyprenyl-6-methoxyphenol + Oxygen <=> 2-Methoxy-6-all-trans-polyprenyl-1,4-benzoquinol + H2O (R12658, EC 1.14.13.-). Catalysed by 2-octaprenyl-6-methoxyphenol hydroxylase: GWK63_02730.
7) 2-Methoxy-6-all-trans-polyprenyl-1,4-benzoquinol <=> 5-Methoxy-2-methyl-3-(all-trans-polyprenyl)benzene-1,4-diol. S-Adenosyl-L-methionine + 2-Methoxy-6-all-trans-polyprenyl-1,4-benzoquinol <=> S-Adenosyl-L-homocysteine + 5-Methoxy-2-methyl-3-(all-trans-polyprenyl)benzene-1,4-diol (R09737, EC 2.1.1.201). Catalysed by demethylmenaquinone methyltransferase / 2-methoxy-6-polyprenyl-1,4-benzoquinol methylase: GWK63_05085.

This pathway is Metabolic pathways - Komagataeibacter rhaeticus.
KEGG pathway kre01100
